One subsystem of Automatically generated from KEGG database (SysBioChalmers/RAVEN), a genome-scale metabolic model of an organism or community that the file does not name: 74 reactions.

1. UDP-glucose:NAD+ 6-oxidoreductase, EC 1.1.1.22
   H2O + 2 NAD + UDP-glucose ⇌ 2 NADH + 2 H+ + UDPglucuronate

2. UTP:1-phospho-alpha-D-glucuronate uridylyltransferase, EC 2.7.7.44, 2.7.7.64
   UTP + 1-Phospho-alpha-D-glucuronate ⇌ PPi + UDPglucuronate

3. UDPglucuronate beta-D-glucuronosyltransferase (acceptor-unspecific), EC 2.4.1.17
   UDPglucuronate + ROH ⇌ UDP + Glucuronide

4. beta-D-glucuronoside glucuronosohydrolase, EC 3.2.1.31
   H2O + Glucuronide ⇌ Alcohol + Glucuronate
   Note: General reaction

5. myo-inositol:oxygen oxidoreductase, EC 1.13.99.1
   O2 + L-Inositol ⇌ H2O + Glucuronate

6. ATP:D-glucuronate 1-phosphotransferase, EC 2.7.1.43
   ATP + Glucuronate ⇌ ADP + 1-Phospho-alpha-D-glucuronate

7. L-gulonate:NADP+ 6-oxidoreductase, EC 1.1.1.2, 1.1.1.19
   NADP + Gulonate ⇌ NADPH + H+ + Glucuronate

8. D-glucuronolactone lactonohydrolase, EC 3.1.1.19
   H2O + Glucurone ⇌ Glucuronate

9. UDP-glucuronate glucuronohydrolase, EC 2.4.1.17
   H2O + UDPglucuronate ⇌ UDP + Glucuronate

10. UDP-glucuronate 4-epimerase, EC 5.1.3.6
   UDPglucuronate ⇌ UDPgalacturonate

11. UTP:1-phospho-alpha-D-galacturonate uridylyltransferase;, EC 2.7.7.-
   PPi + UDPgalacturonate ⇌ UTP + D-Galacturonate 1-phosphate

12. 1-phospho-alpha-D-galacturonate phosphohydrolase, EC 3.1.3.-
   H2O + D-Galacturonate 1-phosphate → Phosphate + D-Galacturonate

13. L-galactonate:NADP+ oxidoreductase, EC 1.1.1.365, 1.1.1.-
   NADP + L-Galactonate ⇌ NADPH + H+ + D-Galacturonate

14. D-galacturonate:NAD+ 1-oxidoreductase, EC 1.1.1.203
   NAD + D-Galacturonate ⇌ NADH + H+ + C20889

15. D-galactarolactone 4,5-acylmutase, EC 5.4.1.4
   C20889 ⇌ C20896

16. D-galactaro-1,4-lactone lyase (ring-opening), EC 5.5.1.27
   C20896 ⇌ 5-Dehydro-4-deoxy-D-glucarate

17. 5-dehydro-4-deoxy-D-glucarate hydro-lyase (decarboxylating), EC 4.2.1.41
   5-Dehydro-4-deoxy-D-glucarate ⇌ H2O + CO2 + 2,5-Dioxopentanoate

18. 2,5-dioxopentanoate:NADP+ 5-oxidoreductase, EC 1.2.1.3, 1.2.1.26
   H2O + NADP + 2,5-Dioxopentanoate ⇌ NADPH + 2-Oxoglutarate + H+

19. 2-dehydro-3-deoxy-L-arabinonate hydro-lyase, EC 4.2.1.43
   2-Dehydro-3-deoxy-L-pentonate ⇌ H2O + 2,5-Dioxopentanoate

20. 2-dehydro-3-deoxy-D-arabinonate hydro-lyase (2,5-dioxopentanoate-forming), EC 4.2.1.141
   2-Dehydro-3-deoxy-L-pentonate ⇌ H2O + 2,5-Dioxopentanoate

21. D-glucarate hydro-lyase, EC 4.2.1.40
   Glucarate ⇌ H2O + 5-Dehydro-4-deoxy-D-glucarate

22. 5-dehydro-4-deoxy-D-glucarate tartronate-semialdehyde-lyase, EC 4.1.2.20
   5-Dehydro-4-deoxy-D-glucarate ⇌ Pyruvate + Tartronate semialdehyde

23. 2-dehydro-3-deoxy-L-pentonate glycolaldehyde-lyase (pyruvate-forming), EC 4.1.2.18
   2-Dehydro-3-deoxy-L-pentonate ⇌ Pyruvate + Glycolaldehyde

24. rxn02346, EC 4.1.2.20
   Pyruvate + Tartronate semialdehyde ⇌ 2-Dehydro-3-deoxy-D-glucarate

25. D-glucarate hydro-lyase, EC 4.2.1.40
   Glucarate ⇌ H2O + 2-Dehydro-3-deoxy-D-glucarate

26. galactarate hydro-lyase (5-dehydro-4-deoxy-D-glucarate-forming), EC 4.2.1.42
   D-Mucic acid ⇌ H2O + 5-Dehydro-4-deoxy-D-glucarate

27. D-arabinose:NAD+ 1-oxidoreductase, EC 1.1.1.116, 1.1.1.117
   NAD + D-Arabinose ⇌ NADH + H+ + D-Arabinono-1,4-lactone

28. D-arabinose:NADP+ 1-oxidoreductase, EC 1.1.1.117, 1.1.1.427
   NADP + D-Arabinose ⇌ NADPH + H+ + D-Arabinono-1,4-lactone

29. D-arabinono-1,4-lactone lactonohydrolase, EC 3.1.1.30
   H2O + D-Arabinono-1,4-lactone ⇌ D-Arabinonate

30. D-arabinonate hydro-lyase, EC 4.2.1.5
   D-Arabinonate ⇌ H2O + 2-Dehydro-3-deoxy-L-pentonate

31. D-arabinono-1,4-lactone:oxygen oxidoreductase, EC 1.1.3.37
   O2 + D-Arabinono-1,4-lactone ⇌ H2O2 + Dehydro-D-arabinono-1,4-lactone

32. L-arabinose:NAD+ 1-oxidoreductase, EC 1.1.1.46, 1.1.1.376
   NAD + L-Arabinose ⇌ NADH + H+ + L-Arabinono-1,4-lactone

33. L-arabinono-1,4-lactone lactonohydrolase, EC 3.1.1.15
   H2O + L-Arabinono-1,4-lactone ⇌ L-Arabinonate

34. L-arabinonate hydro-lyase, EC 4.2.1.25
   L-Arabinonate ⇌ H2O + 2-Dehydro-3-deoxy-L-pentonate

35. L-lyxonate hydro-lyase, EC 4.2.1.176
   L-Lyxonate ⇌ H2O + 2-Dehydro-3-deoxy-L-pentonate

36. L-arabinose:NADP+ 1-oxidoreductase, EC 1.1.1.376
   NADP + L-Arabinose ⇌ NADPH + H+ + L-Arabinono-1,4-lactone

37. 3-dehydro-L-gulonate:NAD+ 2-oxidoreductase, EC 1.1.1.130
   NAD + 3-Dehydro-L-gulonate ⇌ NADH + H+ + 2,3-Dioxo-L-gulonate

38. 3-dehydro-L-gulonate:NADP+ 2-oxidoreductase, EC 1.1.1.130
   NADP + 3-Dehydro-L-gulonate ⇌ NADPH + H+ + 2,3-Dioxo-L-gulonate

39. rxn03111, EC 4.1.1.-
   H2O + 2,3-Dioxo-L-gulonate ⇌ CO2 + L-Xylonate

40. rxn03274, EC 4.1.1.-
   H2O + 2,3-Dioxo-L-gulonate ⇌ CO2 + L-Lyxonate

41. L-dehydroascorbate lactonohydrolase, EC 3.1.1.17
   H2O + Dehydroascorbate ⇌ 2,3-Dioxo-L-gulonate

42. L-gulono-1,4-lactone lactonohydrolase, EC 3.1.1.17, 3.1.1.25
   H2O + L-Gulonolactone ⇌ Gulonate

43. L-gulono-1,4-lactone:NADP+ 1-oxidoreductase, EC 1.1.1.20
   NADP + L-Gulonolactone ⇌ NADPH + H+ + Glucurone

44. D-glucuronolactone:NAD+ oxidoreductase, EC 1.2.1.3
   2 H2O + NAD + Glucurone ⇌ NADH + H+ + Glucarate

45. L-gulono-1,4-lactone:oxygen 2-oxidoreductase, EC 1.1.3.8
   O2 + L-Gulonolactone ⇌ H2O2 + L-xylo-Hexulonolactone

46. rxn00449, EC 1.1.3.8
   L-Ascorbate ⇌ L-xylo-Hexulonolactone
   Note: Spontaneous reaction

47. L-ribulose-5-phosphate 3-epimerase;, EC 5.1.3.22
   L-ribulose-5-phosphate ⇌ L-Xylulose 5-phosphate

48. 3-dehydro-L-gulonate-6-phosphate carboxy-lyase, EC 4.1.1.85
   H+ + 3-keto-L-gulonate-6-phosphate ⇌ CO2 + L-Xylulose 5-phosphate

49. L-ribulose-5-phosphate 4-epimerase, EC 5.1.3.4
   L-ribulose-5-phosphate ⇌ D-Xylulose5-phosphate

50. ATP:3-dehydro-L-gulonate 6-phosphotransferase, EC 2.7.1.53
   ATP + 3-Dehydro-L-gulonate ⇌ ADP + 3-keto-L-gulonate-6-phosphate

51. L-ascorbate 6-phosphate lactonase, EC 3.1.1.-
   H2O + L-Ascorbate 6-phosphate ⇌ 3-keto-L-gulonate-6-phosphate

52. L-ascorbate:oxygen oxidoreductase, EC 1.10.3.3
   O2 + 2 L-Ascorbate ⇌ 2 H2O + 2 Dehydroascorbate

53. glutathione:dehydroascorbate oxidoreductase, EC 1.8.5.1
   2 GSH + Dehydroascorbate ⇌ L-Ascorbate + Oxidized glutathione

54. NADH:monodehydroascorbate oxidoreductase, EC 1.6.5.4
   NAD + 2 L-Ascorbate ⇌ NADH + H+ + 2 Monodehydroascorbate

55. monodehydroascorbate:acceptor oxidoreductase
   A + 2 Monodehydroascorbate ⇌ AH2 + 2 Dehydroascorbate

56. rxn02280, EC 1.11.1.11
   2 Monodehydroascorbate ⇌ L-Ascorbate + Dehydroascorbate
   Note: Spontaneous reaction

57. L-galactono-1,4-lactone:ferricytochrome-c oxidoreductase, EC 1.3.2.3
   2 Cytochrome c3+ + L-Galactono-1,4-lactone ⇌ L-Ascorbate + 2 H+ + 2 Cytochrome c2+

58. L-galactono-1,4-lactone:oxygen 3-oxidoreductase, EC 1.3.3.12
   O2 + L-Galactono-1,4-lactone ⇌ H2O2 + L-Ascorbate

59. ascorbate:acceptor oxidoreductase, EC 1.14.-.-
   A + 2 L-Ascorbate → AH2 + 2 Monodehydroascorbate

60. L-ascorbate peroxidase, EC 1.11.1.11
   H2O2 + 2 L-Ascorbate ⇌ 2 H2O + 2 Monodehydroascorbate

61. Ascorbate:oxygen 2,3-oxidoreductase (bond-cleaving)
   H2O + O2 + L-Ascorbate ⇌ Oxalate + Threonate

62. L-threonate:NAD+ 3-oxidoreductase, EC 1.1.1.129
   NAD + Threonate ⇌ NADH + H+ + 3-Dehydro-L-threonate

63. rxn07486, EC 2.7.1.194
   L-Ascorbate + Protein N-pros-phosphohistidine ⇌ Protein histidine + L-Ascorbate 6-phosphate

64. rxn07494, EC 1.3.2.3
   L-Ascorbate + 2 Cytochrome c3+ → 2 H+ + 2 Cytochrome c2+ + Dehydroascorbate
   Note: Spontaneous reaction

65. GDP-mannose 3,5-epimerase, EC 5.1.3.18
   GDP-mannose ⇌ GDP-L-galactose

66. rxn07488, EC 5.1.3.-
   GDP-L-gulose ⇌ GDP-L-galactose

67. GDP-beta-L-galactose:hexose 1-phosphate guanylyltransferase, EC 2.7.7.69
   D-Mannose1-phosphate + GDP-L-galactose ⇌ GDP-mannose + L-Galactose 1-phosphate

68. GDP-mannose 5-epimerase, EC 5.1.3.18
   GDP-mannose ⇌ GDP-L-gulose

69. beta-L-galactose-1-phosphate phosphohydrolase, EC 3.1.3.93
   H2O + L-Galactose 1-phosphate ⇌ Phosphate + L-Galactose

70. L-galactose:NAD+ 1-oxidoreductase, EC 1.1.1.122, 1.1.1.316
   NAD + L-Galactose ⇌ NADH + H+ + L-Galactono-1,4-lactone

71. rxn07495, EC 3.1.1.-
   H2O + L-Galactono-1,4-lactone ⇌ L-Galactonate

72. L-galactonate:NAD+ 5-oxidoreductase, EC 1.1.1.414
   NAD + L-Galactonate ⇌ NADH + H+ + D-Tagaturonate

73. L-galactono-1,5-lactone lactonohydrolase, EC 3.1.1.-
   H2O + C21955 ⇌ L-Galactonate

74. L-galactose:NADP+ oxidoreductase, EC 1.1.1.-
   NADP + L-Galactose ⇌ NADPH + H+ + C21955

Subsystem: Ascorbate and aldarate metabolism